# Biosynthesis of nucleotide sugars - Stutzerimonas degradans
KEGG pathway sdeg01250
Organism: Stutzerimonas degradans (Prokaryotes > Bacteria > other Gammaproteobacteria > Stutzerimonas)
Genes are placed on KEGG's reference pathway by orthology. The organism may not use every step.
Class: Pathway map

## UDP-MurNAc biosynthesis, Fru-6P => UDP-MurNAc (module M00995, complete in this genome)
1) D-Fructose 6-phosphate => D-Glucosamine 6-phosphate. L-Glutamine + D-Fructose 6-phosphate <=> L-Glutamate + D-Glucosamine 6-phosphate (R00768, EC 2.6.1.16). Catalysed by glutamine---fructose-6-phosphate transaminase (isomerizing): glmS (GOM96_10360).
2) D-Glucosamine 6-phosphate => alpha-D-Glucosamine 1-phosphate. alpha-D-Glucosamine 1-phosphate <=> D-Glucosamine 6-phosphate (R02060, EC 5.4.2.10). Catalysed by phosphoglucosamine mutase: glmM (GOM96_07065).
3) alpha-D-Glucosamine 1-phosphate => N-Acetyl-alpha-D-glucosamine 1-phosphate. Acetyl-CoA + alpha-D-Glucosamine 1-phosphate <=> CoA + N-Acetyl-alpha-D-glucosamine 1-phosphate (R05332, EC 2.3.1.157). Catalysed by bifunctional UDP-N-acetylglucosamine pyrophosphorylase / glucosamine-1-phosphate N-acetyltransferase: glmU (GOM96_10370).
4) N-Acetyl-alpha-D-glucosamine 1-phosphate => UDP-N-acetyl-alpha-D-glucosamine. UTP + N-Acetyl-alpha-D-glucosamine 1-phosphate <=> Diphosphate + UDP-N-acetyl-alpha-D-glucosamine (R00416, EC 2.7.7.23). Catalysed by bifunctional UDP-N-acetylglucosamine pyrophosphorylase / glucosamine-1-phosphate N-acetyltransferase: glmU.
5) UDP-N-acetyl-alpha-D-glucosamine => UDP-N-acetyl-3-(1-carboxyvinyl)-D-glucosamine. Phosphoenolpyruvate + UDP-N-acetyl-alpha-D-glucosamine <=> UDP-N-acetyl-3-(1-carboxyvinyl)-D-glucosamine + Orthophosphate (R00660, EC 2.5.1.7). Catalysed by UDP-N-acetylglucosamine 1-carboxyvinyltransferase: murA (GOM96_14580).
6) UDP-N-acetyl-3-(1-carboxyvinyl)-D-glucosamine => UDP-N-acetylmuramate. UDP-N-acetylmuramate + NAD+ <=> UDP-N-acetyl-3-(1-carboxyvinyl)-D-glucosamine + NADH + H+ (R03191, EC 1.3.1.98). Catalysed by UDP-N-acetylmuramate dehydrogenase: murB (GOM96_05135). Alternatively: UDP-N-acetylmuramate + NADP+ <=> UDP-N-acetyl-3-(1-carboxyvinyl)-D-glucosamine + NADPH + H+ (R03192, EC 1.3.1.98). Catalysed by UDP-N-acetylmuramate dehydrogenase: murB.

## CMP-KDO biosynthesis, ribulose-5P => CMP-KDO (module M00063, complete in this genome)
1) D-Ribulose 5-phosphate => D-Arabinose 5-phosphate. D-Arabinose 5-phosphate <=> D-Ribulose 5-phosphate (R01530, EC 5.3.1.13). Catalysed by arabinose-5-phosphate isomerase: GOM96_14540.
2) D-Arabinose 5-phosphate => 3-Deoxy-D-manno-octulosonate 8-phosphate. 3-Deoxy-D-manno-octulosonate 8-phosphate + Orthophosphate <=> Phosphoenolpyruvate + D-Arabinose 5-phosphate + H2O (R03254, EC 2.5.1.55). Catalysed by 2-dehydro-3-deoxyphosphooctonate aldolase (KDO 8-P synthase): kdsA (GOM96_17765).
3) 3-Deoxy-D-manno-octulosonate 8-phosphate => 3-Deoxy-D-manno-octulosonate. 3-Deoxy-D-manno-octulosonate 8-phosphate + H2O <=> 3-Deoxy-D-manno-octulosonate + Orthophosphate (R03350, EC 3.1.3.45). Catalysed by 3-deoxy-D-manno-octulosonate 8-phosphate phosphatase (KDO 8-P phosphatase): kdsC (GOM96_14535).
4) 3-Deoxy-D-manno-octulosonate => CMP-3-deoxy-D-manno-octulosonate. CTP + 3-Deoxy-D-manno-octulosonate <=> Diphosphate + CMP-3-deoxy-D-manno-octulosonate (R03351, EC 2.7.7.38). Catalysed by 3-deoxy-manno-octulosonate cytidylyltransferase (CMP-KDO synthetase): kdsB (GOM96_05145).

## dTDP-L-Rha biosynthesis, Glc-1P => dTDP-L-Rha (module M00793, complete in this genome)
1) D-Glucose 1-phosphate => dTDP-glucose. dTTP + D-Glucose 1-phosphate <=> Diphosphate + dTDP-glucose (R02328, EC 2.7.7.24). Catalysed by glucose-1-phosphate thymidylyltransferase: rfbA (GOM96_09705).
2) dTDP-glucose => dTDP-4-oxo-6-deoxy-D-glucose. dTDP-glucose <=> dTDP-4-oxo-6-deoxy-D-glucose + H2O (R06513, EC 4.2.1.46). Catalysed by dTDP-glucose 4,6-dehydratase: rfbB (GOM96_09700).
3) dTDP-4-oxo-6-deoxy-D-glucose <=> dTDP-4-dehydro-beta-L-rhamnose (R06514, EC 5.1.3.13). Catalysed by dTDP-4-dehydrorhamnose 3,5-epimerase: rfbC (GOM96_09710).
4) dTDP-4-dehydro-beta-L-rhamnose => dTDP-L-rhamnose. dTDP-L-rhamnose + NADP+ <=> dTDP-4-dehydro-beta-L-rhamnose + NADPH + H+ (R02777, EC 1.1.1.133). Catalysed by dTDP-4-dehydrorhamnose reductase: rfbD (GOM96_06915), rfbD (GOM96_09715), GOM96_13325.

## UDP-MurNAc biosynthesis, anhMurNAc => UDP-MurNAc (module M00996, complete in this genome)
1) 1,6-Anhydro-N-acetyl-beta-muramate => N-Acetylmuramic acid 6-phosphate. ATP + 1,6-Anhydro-N-acetyl-beta-muramate + H2O <=> ADP + N-Acetylmuramic acid 6-phosphate (R12755, EC 2.7.1.170). Catalysed by anhydro-N-acetylmuramic acid kinase: GOM96_13025.
2) N-Acetylmuramic acid 6-phosphate => N-Acetylmuramate. N-Acetylmuramic acid 6-phosphate + H2O <=> N-Acetylmuramate + Orthophosphate (R11785, EC 3.1.3.105). Catalysed by N-acetyl-D-muramate 6-phosphate phosphatase: mupP (GOM96_17920).
3) N-Acetylmuramate => N-Acetylmuramic acid alpha-1-phosphate. N-Acetylmuramate + ATP <=> N-Acetylmuramic acid alpha-1-phosphate + ADP (R11024, EC 2.7.1.221). Catalysed by N-acetylmuramate 1-kinase: GOM96_12890.
4) N-Acetylmuramic acid alpha-1-phosphate => UDP-N-acetylmuramate. N-Acetylmuramic acid alpha-1-phosphate + UTP <=> UDP-N-acetylmuramate + Diphosphate (R11025, EC 2.7.7.99). Catalysed by N-acetyl-alpha-D-muramate 1-phosphate uridylyltransferase: GOM96_12895.

## UDP-Glc biosynthesis, Glc => UDP-Glc (module M00549, complete in this genome)
1) alpha-D-Glucose => alpha-D-Glucose 6-phosphate. ATP + alpha-D-Glucose <=> ADP + alpha-D-Glucose 6-phosphate (R01786, EC 2.7.1.2). Catalysed by glucokinase: GOM96_04160, GOM96_07295.
2) alpha-D-Glucose 6-phosphate => D-Glucose 1-phosphate. D-Glucose 1-phosphate <=> alpha-D-Glucose 6-phosphate (R00959, EC 5.4.2.2). Catalysed by phosphoglucomutase: GOM96_10335; phosphomannomutase / phosphoglucomutase: GOM96_12330.
3) D-Glucose 1-phosphate => UDP-glucose. UTP + D-Glucose 1-phosphate <=> Diphosphate + UDP-glucose (R00289, EC 2.7.7.9). Catalysed by UTP--glucose-1-phosphate uridylyltransferase: galU (GOM96_01280).

## GDP-Man biosynthesis, Fru-6P => GDP-Man (module M01000, complete in this genome)
1) D-Fructose 6-phosphate <=> D-Mannose 6-phosphate. D-Mannose 6-phosphate <=> D-Fructose 6-phosphate (R00772, EC 5.3.1.8). Catalysed by mannose-1-phosphate guanylyltransferase / mannose-6-phosphate isomerase: GOM96_15170.
2) D-Mannose 6-phosphate <=> D-Mannose 1-phosphate (R01818, EC 5.4.2.8). Catalysed by phosphomannomutase / phosphoglucomutase: GOM96_12330.
3) D-Mannose 1-phosphate => GDP-mannose. GTP + D-Mannose 1-phosphate <=> Diphosphate + GDP-mannose (R00885, EC 2.7.7.13). Catalysed by mannose-1-phosphate guanylyltransferase / mannose-6-phosphate isomerase: GOM96_15170.

## ADP-LDmanHep biosynthesis, sedoheptulose-7P => ADP-LDmanHep (module M00064, partly present)
1) Sedoheptulose 7-phosphate <=> D-glycero-beta-D-manno-Heptose 7-phosphate (R05645, EC 5.3.1.28). Catalysed by D-sedoheptulose 7-phosphate isomerase: GOM96_14720.
2) D-glycero-beta-D-manno-Heptose 7-phosphate => D-glycero-beta-D-manno-Heptose 1,7-bisphosphate. ATP + D-glycero-beta-D-manno-Heptose 7-phosphate <=> ADP + D-glycero-beta-D-manno-Heptose 1,7-bisphosphate (R05646, EC 2.7.1.167). Catalysed by D-beta-D-heptose 7-phosphate kinase / D-beta-D-heptose 1-phosphate adenosyltransferase: hldE (GOM96_08535).
3) D-glycero-beta-D-manno-Heptose 1,7-bisphosphate => D-glycero-beta-D-manno-Heptose 1-phosphate. D-glycero-beta-D-manno-Heptose 1,7-bisphosphate + H2O <=> D-glycero-beta-D-manno-Heptose 1-phosphate + Orthophosphate (R05647, EC 3.1.3.82). Catalysed by D-glycero-D-manno-heptose 1,7-bisphosphate phosphatase: gmhB (GOM96_10500).
4) D-glycero-beta-D-manno-Heptose 1-phosphate => ADP-D-glycero-beta-D-manno-heptose. ATP + D-glycero-beta-D-manno-Heptose 1-phosphate <=> Diphosphate + ADP-D-glycero-beta-D-manno-heptose (R05644, EC 2.7.7.70). Catalysed by D-beta-D-heptose 7-phosphate kinase / D-beta-D-heptose 1-phosphate adenosyltransferase: hldE.
5) ADP-D-glycero-beta-D-manno-heptose => ADP-L-glycero-beta-D-manno-heptose. Reaction R05176. No gene is listed for this step.

## GDP-DDmanHep biosynthesis, sedoheptulose-7P => GDP-DDmanHep (module M01028, partly present)
1) Sedoheptulose 7-phosphate <=> D-glycero-alpha-D-manno-Heptose 7-phosphate (R09769, EC 5.3.1.28). Catalysed by D-sedoheptulose 7-phosphate isomerase: GOM96_14720.
2) D-glycero-alpha-D-manno-Heptose 7-phosphate => D-glycero-alpha-D-manno-Heptose 1,7-bisphosphate. Reaction R09770. No gene is listed for this step.
3) D-glycero-alpha-D-manno-Heptose 1,7-bisphosphate => D-glycero-alpha-D-manno-Heptose 1-phosphate. D-glycero-alpha-D-manno-Heptose 1,7-bisphosphate + H2O <=> D-glycero-alpha-D-manno-Heptose 1-phosphate + Orthophosphate (R09771, EC 3.1.3.83). Catalysed by D-glycero-D-manno-heptose 1,7-bisphosphate phosphatase: gmhB.
4) D-glycero-alpha-D-manno-Heptose 1-phosphate => GDP-D-glycero-alpha-D-manno-heptose. Reaction R09772. No gene is listed for this step.

## Further reactions
- UDP-N-acetyl-alpha-D-glucosamine => UDP-2-acetamido-4-dehydro-2,6-dideoxyglucose. UDP-N-acetyl-alpha-D-glucosamine <=> UDP-2-acetamido-4-dehydro-2,6-dideoxyglucose + H2O (R10266, EC 4.2.1.135). Catalysed by UDP-N-acetylglucosamine 4,6-dehydratase: GOM96_17415.
- CDP-4-dehydro-6-deoxy-D-glucose => CDP-4-dehydro-3,6-dideoxy-D-glucose. CDP-4-dehydro-3,6-dideoxy-D-glucose + NAD+ + H2O <=> CDP-4-dehydro-6-deoxy-D-glucose + NADH + H+ (R03391, EC 1.17.1.1). Catalysed by CDP-4-dehydro-6-deoxyglucose reductase, E3: GOM96_12655.
- CDP-4-dehydro-6-deoxy-D-glucose => CDP-4-dehydro-3,6-dideoxy-D-glucose. CDP-4-dehydro-3,6-dideoxy-D-glucose + NADP+ + H2O <=> CDP-4-dehydro-6-deoxy-D-glucose + NADPH + H+ (R03392, EC 1.17.1.1). Catalysed by CDP-4-dehydro-6-deoxyglucose reductase, E3: GOM96_12655.
- alpha-D-Glucose 6-phosphate <=> D-Fructose 6-phosphate (R13199, EC 5.3.1.9). Catalysed by glucose-6-phosphate isomerase: GOM96_06985.
- N-Acetyl-D-glucosamine => N-Acetyl-alpha-D-glucosamine 1-phosphate. N-Acetyl-D-glucosamine + ATP <=> N-Acetyl-alpha-D-glucosamine 1-phosphate + ADP (R08968, EC 2.7.1.162, 2.7.1.-). Catalysed by N-acetylmuramate 1-kinase: GOM96_12890.

## Modules complete in this genome
- CMP-KDO biosynthesis, ribulose-5P => CMP-KDO (M00063)
- UDP-Glc biosynthesis, Glc => UDP-Glc (M00549)
- dTDP-L-Rha biosynthesis, Glc-1P => dTDP-L-Rha (M00793)
- UDP-GlcNAc biosynthesis, prokaryotes, Fru-6P => UDP-GlcNAc (M00909)
- UDP-MurNAc biosynthesis, Fru-6P => UDP-MurNAc (M00995)
- UDP-MurNAc biosynthesis, anhMurNAc => UDP-MurNAc (M00996)
- GDP-Man biosynthesis, Fru-6P => GDP-Man (M01000)
